pyruvate fermentation to butanol I in Lachnospiraceae bacterium 1 4 56FAA
Subsystem of Generated by homology with MetaCyc database (JunGeng/Microbiota-D3), a genome-scale metabolic model of Lachnospiraceae bacterium 1 4 56FAA. It holds 4 reactions and 4 genes.

1. butanol dehydrogenase;butyraldehyde reductase (RXN-161)
   butan-1-ol + NAD+ ⇌ butan-1-al + NADH + H+  (system)
   Genes: WP_009267253.1 or WP_009267312.1

2. butanal reductase;butanal reducatase;butanol dehydrogenase (ENZRXN-201-RXN), EC 1.1.1.2
   butan-1-ol + NADP+ ⇌ butan-1-al + NADPH + H+  (system)
   Genes: WP_009266200.1

3. butanal dehydrogenase (BUTANAL-DEHYDROGENASE-RXN), EC 1.2.1.57
   butan-1-al + coenzyme A + NAD(P)+ ⇌ butanoyl-CoA + NADH-P-OR-NOP + H+  (system)
   Genes: WP_009267253.1

4. pyruvate synthase;pyruvate:ferredoxin oxidoreductase;pyruvate ferredoxin oxidoreductase;pyruvate-ferredoxin oxidoreductase (PYRUFLAVREDUCT-RXN), EC 1.2.7.1
   coenzyme A + 2 Oxidized-ferredoxins + pyruvate ⇌ acetyl-CoA + CO2 + H+ + 2 Reduced-ferredoxins  (system)
   Genes: WP_009268064.1

Genes: WP_009267253.1, WP_009267312.1, WP_009266200.1, WP_009268064.1